A KEGG organism pathway
Organism: Kosakonia sp. CCTCC M2018092 (Prokaryotes > Bacteria > Enterobacteria > Kosakonia)
The steps and any description are KEGG's general ones. This genome's genes are matched to them by orthology.

Reactions:
- 2-Oxo-2,3-dihydrofuran-5-acetate => 3-Oxoadipate. 2-Oxo-2,3-dihydrofuran-5-acetate + H2O <=> 3-Oxoadipate (R02991, EC 3.1.1.24). Catalysed by 3-oxoadipate enol-lactonase: EH164_06515.
- 2-Hydroxymuconate <=> gamma-Oxalocrotonate (R03966, EC 5.3.2.6). Catalysed by 4-oxalocrotonate tautomerase: pptA (EH164_11890).
- 3-Oxoadipyl-CoA => Succinyl-CoA + Acetyl-CoA. Succinyl-CoA + Acetyl-CoA <=> CoA + 3-Oxoadipyl-CoA (R00829, EC 2.3.1.16). Catalysed by acetyl-CoA acyltransferase: fadI (EH164_06900), fadA (EH164_21255).
- 3-Hydroxypimeloyl-CoA => 3-Oxopimeloyl-CoA. 3-Hydroxypimeloyl-CoA + NAD+ <=> 3-Oxopimeloyl-CoA + NADH + H+ (R05305, EC 1.1.1.35). Catalysed by 3-hydroxyacyl-CoA dehydrogenase / enoyl-CoA hydratase / 3-hydroxybutyryl-CoA epimerase: fadJ (EH164_06905); 3-hydroxyacyl-CoA dehydrogenase / enoyl-CoA hydratase / 3-hydroxybutyryl-CoA epimerase / enoyl-CoA isomerase: fadB (EH164_21250).
- 3-Oxopimeloyl-CoA => Glutaryl-CoA. 3-Oxopimeloyl-CoA + CoA <=> Glutaryl-CoA + Acetyl-CoA (R05586, EC 2.3.1.16). Catalysed by acetyl-CoA acyltransferase: fadI, fadA.
- Crotonoyl-CoA => (S)-3-Hydroxybutanoyl-CoA. (S)-3-Hydroxybutanoyl-CoA <=> Crotonoyl-CoA + H2O (R03026, EC 4.2.1.17). Catalysed by 3-hydroxyacyl-CoA dehydrogenase / enoyl-CoA hydratase / 3-hydroxybutyryl-CoA epimerase: fadJ; 3-hydroxyacyl-CoA dehydrogenase / enoyl-CoA hydratase / 3-hydroxybutyryl-CoA epimerase / enoyl-CoA isomerase: fadB.
- Acetoacetyl-CoA => Acetyl-CoA. 2 Acetyl-CoA <=> CoA + Acetoacetyl-CoA (R00238, EC 2.3.1.16, 2.3.1.9). Catalysed by acetyl-CoA C-acetyltransferase: EH164_03890; acetyl-CoA acyltransferase: fadI, fadA.

This pathway is Benzoate degradation - Kosakonia sp. CCTCC M2018092.
KEGG pathway kot00362
Class: Metabolism > Xenobiotics biodegradation and metabolism
